Pathway: Valine, leucine and isoleucine degradation - Burkholderia sp. CCGE1003
KEGG pathway bgf00280
Organism: Burkholderia sp. CCGE1003 (Prokaryotes > Bacteria > Betaproteobacteria > Burkholderia)
Derived from the reference map by orthology, which does not show that the pathway is active here.
Class: Metabolism > Amino acid metabolism

[Leucine degradation, leucine => acetoacetate + acetyl-CoA (module M00036, partly present)]
Step 1: L-Leucine <=> 4-Methyl-2-oxopentanoate. L-Leucine + 2-Oxoglutarate <=> 4-Methyl-2-oxopentanoate + L-Glutamate (R01090, EC 2.6.1.42). Catalysed by branched-chain amino acid aminotransferase: BC1003_2866.
Step 2: 4-Methyl-2-oxopentanoate + Enzyme N6-(lipoyl)lysine => [Dihydrolipoyllysine-residue (2-methylpropanoyl)transferase] S-(3-methylbutanoyl)dihydrolipoyllysine. Reaction R07601 then R07602. No gene is listed for this step.
Step 3: [Dihydrolipoyllysine-residue (2-methylpropanoyl)transferase] S-(3-methylbutanoyl)dihydrolipoyllysine => 3-Methylbutanoyl-CoA + Enzyme N6-(dihydrolipoyl)lysine. Reaction R04097. No gene is listed for this step.
Step 4: Enzyme N6-(dihydrolipoyl)lysine => Enzyme N6-(lipoyl)lysine. Enzyme N6-(dihydrolipoyl)lysine + NAD+ <=> Enzyme N6-(lipoyl)lysine + NADH + H+ (R07618, EC 1.8.1.4). Catalysed by dihydrolipoyl dehydrogenase: BC1003_1155, BC1003_1987, BC1003_5962.
Step 5: From the product of step 3: 3-Methylbutanoyl-CoA => 3-Methylcrotonyl-CoA. 3-Methylbutanoyl-CoA + FAD <=> 3-Methylcrotonyl-CoA + FADH2 (R04095, EC 1.3.8.4, 1.3.8.7). Catalysed by acyl-CoA dehydrogenase: BC1003_4832, BC1003_1434, BC1003_2296; isovaleryl-CoA dehydrogenase: BC1003_5409.
Step 6: 3-Methylcrotonyl-CoA => 3-Methylglutaconyl-CoA. ATP + 3-Methylcrotonyl-CoA + HCO3- <=> ADP + Orthophosphate + 3-Methylglutaconyl-CoA (R04138, EC 6.4.1.4). Catalysed by 3-methylcrotonyl-CoA carboxylase alpha subunit: BC1003_5412; 3-methylcrotonyl-CoA carboxylase beta subunit: BC1003_5410.
Step 7: 3-Methylglutaconyl-CoA <=> (S)-3-Hydroxy-3-methylglutaryl-CoA. (S)-3-Hydroxy-3-methylglutaryl-CoA <=> 3-Methylglutaconyl-CoA + H2O (R02085, EC 4.2.1.18). Catalysed by methylglutaconyl-CoA hydratase: BC1003_5411.
Step 8: (S)-3-Hydroxy-3-methylglutaryl-CoA => Acetoacetate. (S)-3-Hydroxy-3-methylglutaryl-CoA <=> Acetyl-CoA + Acetoacetate (R01360, EC 4.1.3.4). Catalysed by hydroxymethylglutaryl-CoA lyase: BC1003_0190, BC1003_0537, BC1003_4698.

[Further reactions]
* (R)-Methylmalonyl-CoA <=> Succinyl-CoA (R00833, EC 5.4.99.2). Catalysed by methylmalonyl-CoA mutase: BC1003_5806.
* (S)-2-Methylbutanoyl-CoA => 2-Methylbut-2-enoyl-CoA. (S)-2-Methylbutanoyl-CoA + Acceptor <=> 2-Methylbut-2-enoyl-CoA + Reduced acceptor (R03172, EC 1.3.8.1, 1.3.8.7). Catalysed by butyryl-CoA dehydrogenase: BC1003_0200; acyl-CoA dehydrogenase: BC1003_4832, BC1003_1434, BC1003_2296.
* 2-Methylbut-2-enoyl-CoA => (2S,3S)-3-Hydroxy-2-methylbutanoyl-CoA. (2S,3S)-3-Hydroxy-2-methylbutanoyl-CoA <=> 2-Methylbut-2-enoyl-CoA + H2O (R04204, EC 4.2.1.17). Catalysed by enoyl-CoA hydratase: BC1003_3071.
* 2-Methylacetoacetyl-CoA => Propanoyl-CoA + Acetyl-CoA. Propanoyl-CoA + Acetyl-CoA <=> CoA + 2-Methylacetoacetyl-CoA (R00927, EC 2.3.1.16). Catalysed by acetyl-CoA acyltransferase: BC1003_0388, BC1003_4728, BC1003_1641.
* Acetyl-CoA <=> Acetoacetyl-CoA. 2 Acetyl-CoA <=> CoA + Acetoacetyl-CoA (R00238, EC 2.3.1.16, 2.3.1.9). Catalysed by acetyl-CoA C-acetyltransferase: BC1003_0202, BC1003_0698, BC1003_1557, BC1003_1562, BC1003_1641, BC1003_1956, BC1003_5944; acetyl-CoA acyltransferase: BC1003_0388, BC1003_4728, BC1003_1641.
* 2-Methylpropanoyl-CoA => 2-Methylprop-2-enoyl-CoA. 2-Methylpropanoyl-CoA + Acceptor <=> 2-Methylprop-2-enoyl-CoA + Reduced acceptor (R02661, EC 1.3.8.1, 1.3.8.7). Catalysed by butyryl-CoA dehydrogenase: BC1003_0200; acyl-CoA dehydrogenase: BC1003_4832, BC1003_1434, BC1003_2296.
* 2-Methylprop-2-enoyl-CoA => (S)-3-Hydroxyisobutyryl-CoA. 2-Methylprop-2-enoyl-CoA + H2O <=> (S)-3-Hydroxyisobutyryl-CoA (R04224, EC 4.2.1.17). Catalysed by enoyl-CoA hydratase: BC1003_3071.
* (S)-3-Hydroxyisobutyrate <=> (S)-Methylmalonate semialdehyde. (S)-3-Hydroxyisobutyrate + NAD+ <=> (S)-Methylmalonate semialdehyde + NADH + H+ (R05066, EC 1.1.1.31). Catalysed by 3-hydroxyisobutyrate dehydrogenase: BC1003_2074, BC1003_5576, BC1003_2070.
* (S)-Methylmalonate semialdehyde => Methylmalonate. (S)-Methylmalonate semialdehyde + NAD+ + H2O <=> Methylmalonate + NADH + H+ (R03869, EC 1.2.1.3). Catalysed by aldehyde dehydrogenase (NAD+): BC1003_0925, BC1003_4170, BC1003_1806, BC1003_2073, BC1003_4336, BC1003_5011, BC1003_1908, BC1003_4291.
* 3-Methylcrotonyl-CoA <=> 3-Hydroxyisovaleryl-CoA. 3-Hydroxyisovaleryl-CoA <=> 3-Methylcrotonyl-CoA + H2O (R04137, EC 4.2.1.17). Catalysed by enoyl-CoA hydratase: BC1003_3071.
* Acetoacetate <=> Acetoacetyl-CoA. Succinyl-CoA + Acetoacetate <=> Succinate + Acetoacetyl-CoA (R00410, EC 2.8.3.5). Catalysed by 3-oxoacid CoA-transferase subunit A: BC1003_2387; 3-oxoacid CoA-transferase subunit B: BC1003_2386.
* L-Valine <=> 3-Methyl-2-oxobutanoic acid. L-Valine + 2-Oxoglutarate <=> 3-Methyl-2-oxobutanoic acid + L-Glutamate (R01214, EC 2.6.1.42). Catalysed by branched-chain amino acid aminotransferase: BC1003_2866.
* 2-Methyl-3-oxopropanoate => Propanoyl-CoA. 2-Methyl-3-oxopropanoate + CoA + NAD+ <=> Propanoyl-CoA + CO2 + NADH + H+ (R00922, EC 1.2.1.27). Catalysed by malonate-semialdehyde dehydrogenase (acetylating) / methylmalonate-semialdehyde dehydrogenase: BC1003_4081, BC1003_5575, BC1003_3471.
* L-Isoleucine <=> (S)-3-Methyl-2-oxopentanoic acid. L-Isoleucine + 2-Oxoglutarate <=> (S)-3-Methyl-2-oxopentanoic acid + L-Glutamate (R02199, EC 2.6.1.42). Catalysed by branched-chain amino acid aminotransferase: BC1003_2866.
* L-3-Aminoisobutanoate <=> (S)-Methylmalonate semialdehyde. L-Alanine + (S)-Methylmalonate semialdehyde <=> Pyruvate + L-3-Aminoisobutanoate (R04187, EC 2.6.1.18). Catalysed by beta-alanine--pyruvate transaminase: BC1003_5131.
